GCA_900475675.1 (dienerlab/2026_strain_course): UDP-alpha-D-galactose biosynthesis
Organism: an organism or community that the file does not name
3 reactions and 1 gene.

- UDP-glucose <=> UDP-galactose in the cytosol. UDPglucose 4-epimerase (EC 5.1.3.2), encoded by LS483403_1_189.
- UDP-N-acetylglucosamine <=> UDP-N-acetyl-D-galactosamine in the cytosol. UDP-N-acetyl-D-glucosamine 4-epimerase (EC 5.1.3.2), encoded by LS483403_1_189.
- dTDPglucose <=> dTDP-galactose in the cytosol. dTDPglucose 4-epimerase (EC 5.1.3.2), encoded by LS483403_1_189.